One subsystem of Path2Models BMID000000142697, a genome-scale metabolic model of Xanthomonas oryzae pv. oryzicola BLS256: 1 reaction and 2 genes.
The model assigns no subsystems; reactions are grouped by the KEGG pathway of their KEGG reaction, so a group may be only a fragment of its pathway. Arrows are two-way because the pipeline did not curate directions.

- H(+) + CoA + N-acetyl demethylphosphinothricin <-> acetyl-CoA(4-) + demethyl-phosphinothricin in the intracellular. acetyl-CoA:demethylphosphinothricin N-acetyltransferase (EC 2.3.1.-), encoded by XOC_2699 or XOC_4123. KEGG R08871.

Subsystem: Phosphonate and phosphinate metabolism